# Biosynthesis of secondary metabolites - Brenneria goodwinii (part 2 of 3)
KEGG pathway bgj01110
Organism: Brenneria goodwinii (Prokaryotes > Bacteria > Enterobacteria > Brenneria)
Derived from the reference map by orthology, which does not show that the pathway is active here.
Only part of this genome's gene assignments is listed here.

Lysine biosynthesis, DAP aminotransferase pathway, aspartate => lysine (module M00527, partly present)
(3) L-Aspartate 4-semialdehyde <=> (2S,4S)-4-Hydroxy-2,3,4,5-tetrahydrodipicolinate. L-Aspartate 4-semialdehyde + Pyruvate <=> (2S,4S)-4-Hydroxy-2,3,4,5-tetrahydrodipicolinate + H2O (R10147, EC 4.3.3.7). Catalysed by 4-hydroxy-tetrahydrodipicolinate synthase: AWC36_06185, AWC36_06270, AWC36_12355, AWC36_23080.
(4) (2S,4S)-4-Hydroxy-2,3,4,5-tetrahydrodipicolinate <=> 2,3,4,5-Tetrahydrodipicolinate. 2,3,4,5-Tetrahydrodipicolinate + NAD+ + H2O <=> (2S,4S)-4-Hydroxy-2,3,4,5-tetrahydrodipicolinate + NADH + H+ (R04198, EC 1.17.1.8). Catalysed by 4-hydroxy-tetrahydrodipicolinate reductase: AWC36_22450. Alternatively: 2,3,4,5-Tetrahydrodipicolinate + NADP+ + H2O <=> (2S,4S)-4-Hydroxy-2,3,4,5-tetrahydrodipicolinate + NADPH + H+ (R04199, EC 1.17.1.8). Catalysed by 4-hydroxy-tetrahydrodipicolinate reductase: AWC36_22450.
(5) 2,3,4,5-Tetrahydrodipicolinate <=> LL-2,6-Diaminoheptanedioate. Reaction R07613.
(6) LL-2,6-Diaminoheptanedioate <=> meso-2,6-Diaminoheptanedioate (R02735, EC 5.1.1.7). Catalysed by diaminopimelate epimerase: dapF (AWC36_20185).
(7) meso-2,6-Diaminoheptanedioate <=> L-Lysine. meso-2,6-Diaminoheptanedioate <=> L-Lysine + CO2 (R00451, EC 4.1.1.20). Catalysed by diaminopimelate decarboxylase: AWC36_00080.

Ubiquinone biosynthesis, prokaryotes, chorismate (+ polyprenyl-PP) => ubiquinol (module M00117, partly present)
(1) Chorismate <=> 4-Hydroxybenzoate. 4-Hydroxybenzoate + Pyruvate <=> Chorismate (R01302, EC 4.1.3.40). Catalysed by chorismate lyase: AWC36_15710.
(2) 4-Hydroxybenzoate + all-trans-Polyprenyl diphosphate <=> 4-Hydroxy-3-polyprenylbenzoate. all-trans-Polyprenyl diphosphate + 4-Hydroxybenzoate <=> 4-Hydroxy-3-polyprenylbenzoate + Diphosphate (R05000, EC 2.5.1.39). Catalysed by 4-hydroxybenzoate polyprenyltransferase: ubiA (AWC36_15705).
(3) 4-Hydroxy-3-polyprenylbenzoate <=> 2-Polyprenylphenol. 2-Polyprenylphenol + CO2 <=> 4-Hydroxy-3-polyprenylbenzoate (R04985, EC 4.1.1.98). Catalysed by 4-hydroxy-3-polyprenylbenzoate decarboxylase: AWC36_19795; flavin prenyltransferase: AWC36_03070, AWC36_14205.
(4) 2-Polyprenylphenol <=> 2-Polyprenyl-6-hydroxyphenol. 2-Polyprenylphenol + NADPH + H+ + Oxygen <=> 2-Polyprenyl-6-hydroxyphenol + NADP+ + H2O (R08768, EC 1.14.13.240). Catalysed by 2-polyprenylphenol 6-hydroxylase: AWC36_16085.
(5) 2-Polyprenyl-6-hydroxyphenol <=> 2-Polyprenyl-6-methoxyphenol. Reaction R08769.
(6) 2-Polyprenyl-6-methoxyphenol <=> 2-Methoxy-6-all-trans-polyprenyl-1,4-benzoquinol. Reaction R12658.
(7) 2-Methoxy-6-all-trans-polyprenyl-1,4-benzoquinol <=> 5-Methoxy-2-methyl-3-(all-trans-polyprenyl)benzene-1,4-diol. S-Adenosyl-L-methionine + 2-Methoxy-6-all-trans-polyprenyl-1,4-benzoquinol <=> S-Adenosyl-L-homocysteine + 5-Methoxy-2-methyl-3-(all-trans-polyprenyl)benzene-1,4-diol (R09737, EC 2.1.1.201). Catalysed by demethylmenaquinone methyltransferase / 2-methoxy-6-polyprenyl-1,4-benzoquinol methylase: ubiE.
(8) 5-Methoxy-2-methyl-3-(all-trans-polyprenyl)benzene-1,4-diol <=> 3-Demethylubiquinol. 5-Methoxy-2-methyl-3-(all-trans-polyprenyl)benzene-1,4-diol + Reduced acceptor + Oxygen <=> 3-Demethylubiquinol + Acceptor + H2O (R12067, EC 1.14.99.60). Catalysed by 3-demethoxyubiquinol 3-hydroxylase: ubiF (AWC36_12110).
(9) 3-Demethylubiquinol <=> Ubiquinol. Reaction R12657.

Ornithine-ammonia cycle (module M00978, partly present)
(1) Ammonia <=> L-Glutamine. ATP + L-Glutamate + Ammonia <=> ADP + Orthophosphate + L-Glutamine (R00253, EC 6.3.1.2). Catalysed by glutamine synthetase: glnA (AWC36_18220).
(2) L-Glutamine <=> Carbamoyl phosphate. 2 ATP + L-Glutamine + HCO3- + H2O <=> 2 ADP + Orthophosphate + L-Glutamate + Carbamoyl phosphate (R00575, EC 6.3.5.5). Catalysed by carbamoyl-phosphate synthase large subunit: carB (AWC36_22460); carbamoyl-phosphate synthase small subunit: AWC36_22455.
(3) Carbamoyl phosphate <=> L-Citrulline. Carbamoyl phosphate + L-Ornithine <=> Orthophosphate + L-Citrulline (R01398, EC 2.1.3.3). Catalysed by ornithine carbamoyltransferase: AWC36_16225.
(4) L-Citrulline <=> N-(L-Arginino)succinate. ATP + L-Citrulline + L-Aspartate <=> AMP + Diphosphate + N-(L-Arginino)succinate (R01954, EC 6.3.4.5). Catalysed by argininosuccinate synthase: AWC36_19115, AWC36_19310.
(5) N-(L-Arginino)succinate <=> L-Arginine. N-(L-Arginino)succinate <=> Fumarate + L-Arginine (R01086, EC 4.3.2.1). Catalysed by argininosuccinate lyase: AWC36_14650, AWC36_19105, AWC36_19350, AWC36_19745.
(6) L-Arginine <=> CO2 + Ammonia. Reaction R13308.

Glyoxylate cycle (module M00012, partly present)
(1) Acetyl-CoA + Oxaloacetate <=> Citrate. Citrate + CoA <=> Acetyl-CoA + H2O + Oxaloacetate (R00351, EC 2.3.3.1). Catalysed by citrate synthase: gltA (AWC36_11935), gltA (AWC36_20625).
(2) Citrate <=> cis-Aconitate. Citrate <=> cis-Aconitate + H2O (R01325, EC 4.2.1.3). Catalysed by aconitate hydratase: AWC36_06565; aconitate hydratase 2 / 2-methylisocitrate dehydratase: AWC36_23005.
(3) cis-Aconitate <=> Isocitrate. Isocitrate <=> cis-Aconitate + H2O (R01900, EC 4.2.1.3). Catalysed by aconitate hydratase: AWC36_06565; aconitate hydratase 2 / 2-methylisocitrate dehydratase: AWC36_23005.
(4) Isocitrate <=> Glyoxylate. Reaction R00479.
(5) Acetyl-CoA + Glyoxylate => (S)-Malate. Reaction R00472 or R00473 then R10612.
(6) (S)-Malate <=> Oxaloacetate. (S)-Malate + NAD+ <=> Oxaloacetate + NADH + H+ (R00342, EC 1.1.1.37). Catalysed by malate dehydrogenase: AWC36_15500.

Trehalose biosynthesis, D-glucose-1P => trehalose (module M00565, partly present)
(1) D-Glucose 1-phosphate <=> ADP-glucose. ATP + D-Glucose 1-phosphate <=> Diphosphate + ADP-glucose (R00948, EC 2.7.7.27). Catalysed by glucose-1-phosphate adenylyltransferase: glgC (AWC36_20455).
(2) ADP-glucose <=> Amylose. ADP-glucose + Amylose <=> ADP + Amylose (R02421, EC 2.4.1.21). Catalysed by starch synthase: glgA (AWC36_20460).
(3) Amylose <=> Starch (R02110, EC 2.4.1.18). Catalysed by 1,4-alpha-glucan branching enzyme: AWC36_20445.
(4) Starch <=> Maltodextrin. Reaction R11261.
(5) Maltodextrin <=> 1-alpha-D-[(1->4)-alpha-D-Glucosyl](n-1)-alpha-D-glucopyranoside. Reaction R01824.
(6) 1-alpha-D-[(1->4)-alpha-D-Glucosyl](n-1)-alpha-D-glucopyranoside <=> alpha,alpha-Trehalose. Reaction R11256.

Further reactions
* 3-Oxo-OPC8-CoA <=> OPC6-CoA. OPC6-CoA + Acetyl-CoA <=> CoA + 3-Oxo-OPC8-CoA (R07891, EC 2.3.1.16). Catalysed by acetyl-CoA acyltransferase: AWC36_10230.
* 3-Oxo-OPC6-CoA <=> OPC4-CoA. OPC4-CoA + Acetyl-CoA <=> CoA + 3-Oxo-OPC6-CoA (R07895, EC 2.3.1.16). Catalysed by acetyl-CoA acyltransferase: AWC36_10230.
* 3-Oxo-OPC4-CoA <=> (+)-7-Isojasmonic acid CoA. (+)-7-Isojasmonic acid CoA + Acetyl-CoA <=> CoA + 3-Oxo-OPC4-CoA (R07899, EC 2.3.1.16). Catalysed by acetyl-CoA acyltransferase: AWC36_10230.
* Acetyl-CoA <=> Acetoacetyl-CoA. 2 Acetyl-CoA <=> CoA + Acetoacetyl-CoA (R00238, EC 2.3.1.16, 2.3.1.9). Catalysed by acetyl-CoA C-acetyltransferase: AWC36_04205, AWC36_10205, AWC36_12585; acetyl-CoA acyltransferase: AWC36_10230.
* trans-Anhydromevalonate 5-phosphate <=> Isopentenyl phosphate. trans-Anhydromevalonate 5-phosphate <=> Isopentenyl phosphate + CO2 (R12895, EC 4.1.1.126). Catalysed by flavin prenyltransferase: AWC36_03070, AWC36_14205.
* 2-Phosphoglycolate <=> Glycolate. 2-Phosphoglycolate + H2O <=> Glycolate + Orthophosphate (R01334, EC 3.1.3.18). Catalysed by phosphoglycolate phosphatase: AWC36_20780.
* Hydrogen peroxide <=> Oxygen. 2 Hydrogen peroxide <=> Oxygen + 2 H2O (R00009, EC 1.11.1.6). Catalysed by catalase: AWC36_12465.
* Glyoxylate + L-Glutamate <=> 2-Oxoglutarate + Glycine. Glycine + 2-Oxoglutarate <=> Glyoxylate + L-Glutamate (R00372, EC 2.6.1.-). Catalysed by 2-aminoadipate transaminase: AWC36_06955.
* Glycine <=> L-Serine. 5,10-Methylenetetrahydrofolate + Glycine + H2O <=> Tetrahydrofolate + L-Serine (R00945, EC 2.1.2.1). Catalysed by glycine hydroxymethyltransferase: AWC36_02055, AWC36_11210.
* Hydroxypyruvate <=> D-Glycerate. D-Glycerate + NAD+ <=> Hydroxypyruvate + NADH + H+ (R01388, EC 1.1.1.81). Catalysed by glyoxylate/hydroxypyruvate/2-ketogluconate reductase: AWC36_10255, AWC36_19160.
* Hydroxypyruvate <=> D-Glycerate. D-Glycerate + NADP+ <=> Hydroxypyruvate + NADPH + H+ (R01392, EC 1.1.1.79, 1.1.1.81). Catalysed by glyoxylate/hydroxypyruvate/2-ketogluconate reductase: AWC36_10255, AWC36_19160.
* Glycine <=> Ammonia. Glycine + Tetrahydrofolate + NAD+ <=> 5,10-Methylenetetrahydrofolate + Ammonia + CO2 + NADH + H+ (R01221, EC 1.4.1.27). Catalysed by glycine cleavage system P protein (glycine dehydrogenase): AWC36_15125; dihydrolipoyl dehydrogenase: AWC36_22975, AWC36_23060; glycine cleavage system T protein (aminomethyltransferase): gcvT (AWC36_15135); glycine cleavage system H protein: AWC36_15130.
* D-Fructose 6-phosphate <=> D-Mannose 6-phosphate. D-Mannose 6-phosphate <=> D-Fructose 6-phosphate (R00772, EC 5.3.1.8). Catalysed by mannose-6-phosphate isomerase: AWC36_07670.
* Anthraniloyl-CoA <=> 2-Methylquinolin-4-ol. Anthraniloyl-CoA + 2 Malonyl-CoA <=> 2-Methylquinolin-4-ol + 3 CO2 + 3 CoA (R12049, EC 2.3.1.-). Catalysed by acyl carrier protein: AWC36_05500.
* Indoleglycerol phosphate <=> Indole. Indoleglycerol phosphate <=> Indole + D-Glyceraldehyde 3-phosphate (R02340, EC 4.2.1.20). Catalysed by tryptophan synthase alpha chain: AWC36_07875; tryptophan synthase beta chain: AWC36_07870.
* L-Methionine <=> S-Adenosyl-L-methionine. Orthophosphate + Diphosphate + S-Adenosyl-L-methionine <=> ATP + L-Methionine + H2O (R00177, EC 2.5.1.6). Catalysed by S-adenosylmethionine synthetase: AWC36_22000.
* Serotonin <=> N-Acetylserotonin. Acetyl-CoA + Serotonin <=> CoA + N-Acetylserotonin (R02911, EC 2.3.1.87). Catalysed by aralkylamine N-acetyltransferase: AWC36_13950.
* Prephenate <=> L-Arogenate. Oxaloacetate + L-Arogenate <=> L-Aspartate + Prephenate (R01731, EC 2.6.1.57). Catalysed by aromatic-amino-acid transaminase: AWC36_23160.
* L-Arogenate <=> L-Phenylalanine. L-Arogenate <=> L-Phenylalanine + H2O + CO2 (R00691, EC 4.2.1.51). Catalysed by chorismate mutase / prephenate dehydratase: pheA.
* L-Glutamate + L-Cysteine => gamma-L-Glutamyl-L-cysteine. ATP + L-Glutamate + L-Cysteine <=> ADP + Orthophosphate + gamma-L-Glutamyl-L-cysteine (R00894, EC 6.3.2.2). Catalysed by glutamate---cysteine ligase: AWC36_01395.
* trans,trans-Farnesyl diphosphate <=> di-trans,poly-cis-Undecaprenyl diphosphate. trans,trans-Farnesyl diphosphate + 8 Isopentenyl diphosphate <=> di-trans,poly-cis-Undecaprenyl diphosphate + 8 Diphosphate (R06447, EC 2.5.1.31). Catalysed by undecaprenyl diphosphate synthase: AWC36_13420.
* trans,trans-Farnesyl diphosphate <=> all-trans-Octaprenyl diphosphate. trans,trans-Farnesyl diphosphate + 5 Isopentenyl diphosphate <=> all-trans-Octaprenyl diphosphate + 5 Diphosphate (R09248, EC 2.5.1.90). Catalysed by octaprenyl-diphosphate synthase: AWC36_15485.
* Acyl-carrier protein + Malonyl-CoA <=> Malonyl-[acyl-carrier protein]. Malonyl-CoA + Acyl-carrier protein <=> CoA + Malonyl-[acyl-carrier protein] (R01626, EC 2.3.1.39). Catalysed by [acyl-carrier-protein] S-malonyltransferase: AWC36_05490.
* Acetyl-CoA <=> Malonyl-CoA. ATP + Acetyl-CoA + HCO3- <=> ADP + Orthophosphate + Malonyl-CoA (R00742, EC 6.4.1.2). Catalysed by acetyl-CoA carboxylase, biotin carboxylase subunit: AWC36_12670, AWC36_14955, AWC36_16930; acetyl-CoA carboxylase carboxyl transferase subunit alpha: AWC36_13365; acetyl-CoA carboxylase carboxyl transferase subunit beta: AWC36_03045; acetyl-CoA carboxylase biotin carboxyl carrier protein: AWC36_04885, AWC36_12665, AWC36_14960, AWC36_16925.
* Acetate <=> Acetyl-CoA. ATP + Acetate + CoA <=> AMP + Diphosphate + Acetyl-CoA (R00235, EC 6.2.1.1). Catalysed by acetyl-CoA synthetase: AWC36_14695.
* Propanoyl-CoA + Acetyl-CoA <=> 2-Methylacetoacetyl-CoA. Propanoyl-CoA + Acetyl-CoA <=> CoA + 2-Methylacetoacetyl-CoA (R00927, EC 2.3.1.16). Catalysed by acetyl-CoA acyltransferase: AWC36_10230.
* cis-beta-D-Glucosyl-2-hydroxycinnamate <=> cis-2-Hydroxycinnamate. cis-beta-D-Glucosyl-2-hydroxycinnamate + H2O <=> cis-2-Hydroxycinnamate + D-Glucose (R04998, EC 3.2.1.21). Catalysed by beta-glucosidase: AWC36_00135, AWC36_04745, AWC36_15975.
* Acetaldehyde <=> Acetate. Acetaldehyde + NADP+ + H2O <=> Acetate + NADPH + H+ (R00711, EC 1.2.1.-). Catalysed by aldehyde dehydrogenase: AWC36_19265.
* Malonyl-CoA <=> Dodecanoyl-[acyl-carrier protein]. Malonyl-CoA + Acetyl-CoA <=> Dodecanoyl-[acyl-carrier protein] (R11671). Catalysed by 3-oxoacyl-[acyl-carrier protein] reductase: fabG (AWC36_05495), AWC36_05850, AWC36_06205, AWC36_06280, AWC36_06805, AWC36_11180, AWC36_18695, AWC36_18895; enoyl-[acyl-carrier protein] reductase I: AWC36_06685; [acyl-carrier-protein] S-malonyltransferase: AWC36_05490.
* L-Aspartate <=> Oxaloacetate. L-Aspartate + 2-Oxoglutarate <=> Oxaloacetate + L-Glutamate (R00355, EC 2.6.1.1). Catalysed by aspartate aminotransferase: AWC36_04855, AWC36_14230, AWC36_15015; aspartate aminotransferase: AWC36_09010.
* Oxaloacetate <=> Phosphoenolpyruvate. ATP + Oxaloacetate <=> ADP + Phosphoenolpyruvate + CO2 (R00341, EC 4.1.1.49). Catalysed by phosphoenolpyruvate carboxykinase (ATP): AWC36_20695.
* Pyruvate <=> Phosphoenolpyruvate. ATP + Pyruvate + H2O <=> AMP + Phosphoenolpyruvate + Orthophosphate (R00199, EC 2.7.9.2). Catalysed by pyruvate, water dikinase: AWC36_05725.
* Pyruvate <=> Phosphoenolpyruvate. ATP + Pyruvate <=> ADP + Phosphoenolpyruvate (R00200, EC 2.7.1.40). Catalysed by pyruvate kinase: AWC36_05800, AWC36_08790.
* Pyruvate <=> Acetyl-CoA. Pyruvate + CoA + NAD+ <=> Acetyl-CoA + CO2 + NADH + H+ (R00209, EC 1.2.1.104). Catalysed by pyruvate dehydrogenase E1 component: aceE (AWC36_22965); dihydrolipoyl dehydrogenase: AWC36_22975, AWC36_23060; pyruvate dehydrogenase E2 component (dihydrolipoyllysine-residue acetyltransferase): aceF (AWC36_22970), AWC36_23055.
* Pyruvate <=> Acetyl-CoA. 2 Reduced ferredoxin + Acetyl-CoA + CO2 + 2 H+ <=> 2 Oxidized ferredoxin + Pyruvate + CoA (R01196, EC 1.2.7.1). Catalysed by pyruvate ferredoxin oxidoreductase alpha subunit: porA (AWC36_11230); pyruvate ferredoxin oxidoreductase beta subunit: AWC36_11225; pyruvate ferredoxin oxidoreductase delta subunit: AWC36_11235; pyruvate ferredoxin oxidoreductase gamma subunit: AWC36_11240; pyruvate-ferredoxin/flavodoxin oxidoreductase: AWC36_14555.
* 4-Coumarate <=> 4-Hydroxystyrene. 4-Coumarate <=> 4-Hydroxystyrene + CO2 (R02952, EC 4.1.1.102). Catalysed by flavin prenyltransferase: AWC36_03070, AWC36_14205.
* Sinapyl alcohol <=> Syringyl lignin (R03919, EC 1.11.1.21). Catalysed by catalase-peroxidase: AWC36_18050.
* L-Tyrosine <=> 3-(4-Hydroxyphenyl)pyruvate. L-Tyrosine + 2-Oxoglutarate <=> 3-(4-Hydroxyphenyl)pyruvate + L-Glutamate (R00734, EC 2.6.1.1, 2.6.1.57, 2.6.1.9). Catalysed by aspartate aminotransferase: AWC36_04855, AWC36_14230, AWC36_15015; aspartate aminotransferase: AWC36_09010; histidinol-phosphate aminotransferase: AWC36_09155, AWC36_22580; aromatic-amino-acid transaminase: AWC36_23160.
* Coniferyl alcohol <=> Guaiacyl lignin (R02596, EC 1.11.1.21). Catalysed by catalase-peroxidase: AWC36_18050.
* 4-Coumaryl alcohol <=> p-Hydroxyphenyl lignin (R04007, EC 1.11.1.21). Catalysed by catalase-peroxidase: AWC36_18050.
* Dimethylallyl diphosphate <=> tRNA containing 6-isopentenyladenosine. Dimethylallyl diphosphate + tRNA adenine <=> Diphosphate + tRNA containing 6-isopentenyladenosine (R01122, EC 2.5.1.75). Catalysed by tRNA dimethylallyltransferase: miaA (AWC36_21925).
* Dimethylallyl diphosphate <=> 1-Hydroxy-2-methyl-2-butenyl 4-diphosphate. Dimethylallyl diphosphate + 2 Oxidized ferredoxin + H2O <=> 1-Hydroxy-2-methyl-2-butenyl 4-diphosphate + 2 Reduced ferredoxin + 2 H+ (R08210, EC 1.17.7.4). Catalysed by 4-hydroxy-3-methylbut-2-en-1-yl diphosphate reductase: ispH.
* Menaquinone <=> Menaquinol. Menaquinone + H+ + NADH <=> Menaquinol + NAD+ (R02964, EC 1.6.5.2). Catalysed by NAD(P)H dehydrogenase (quinone): AWC36_02450; NAD(P)H dehydrogenase (quinone): AWC36_18625.
* (2S,3S)-2,3-Dihydro-2,3-dihydroxybenzoate <=> 2,3-Dihydroxybenzoate. (2S,3S)-2,3-Dihydro-2,3-dihydroxybenzoate + NAD+ <=> 2,3-Dihydroxybenzoate + NADH + H+ (R01505, EC 1.3.1.28). Catalysed by 2,3-dihydro-2,3-dihydroxybenzoate dehydrogenase: AWC36_06070.
* 2,3-Dihydroxybenzoate <=> Enterochelin. 6 ATP + 3 2,3-Dihydroxybenzoate + 3 L-Serine <=> Enterochelin + 6 AMP + 6 Diphosphate (R07644, EC 6.3.2.14). Catalysed by enterobactin synthetase component D / holo-[acyl-carrier protein] synthase: AWC36_16000; 2,3-dihydroxybenzoate---[aryl-carrier protein] ligase: entE (AWC36_06060); L-serine---[L-seryl-carrier protein] ligase: AWC36_21595.
* Isochorismate <=> Salicylate. Isochorismate <=> Salicylate + Pyruvate (R06602, EC 4.2.99.21). Catalysed by isochorismate pyruvate lyase: AWC36_16090.
* Phylloquinol <=> Phylloquinone. Phylloquinone + NADH + H+ <=> Phylloquinol + NAD+ (R03816, EC 1.6.5.2). Catalysed by NAD(P)H dehydrogenase (quinone): AWC36_02450; NAD(P)H dehydrogenase (quinone): AWC36_18625.
* (S)-2-Acetolactate <=> (R)-Acetoin. (S)-2-Acetolactate <=> (R)-Acetoin + CO2 (R02948, EC 4.1.1.5). Catalysed by acetolactate decarboxylase: AWC36_15150.
* Diacetyl <=> (S)-Acetoin. Diacetyl + NADH + H+ <=> (S)-Acetoin + NAD+ (R09078, EC 1.1.1.304). Catalysed by meso-butanediol dehydrogenase / (S,S)-butanediol dehydrogenase / diacetyl reductase: AWC36_07450, AWC36_16710.
* L-Valine <=> 3-Methyl-2-oxobutanoic acid. L-Valine + Pyruvate <=> 3-Methyl-2-oxobutanoic acid + L-Alanine (R01215, EC 2.6.1.66). Catalysed by valine--pyruvate aminotransferase: avtA (AWC36_19125); alanine-synthesizing transaminase: AWC36_03190.
* 2-Oxoglutarate <=> Succinyl-CoA. 2-Oxoglutarate + CoA + NAD+ <=> Succinyl-CoA + CO2 + NADH + H+ (R08549, EC 1.2.1.105). Catalysed by 2-oxoglutarate dehydrogenase E1 component: AWC36_11910; dihydrolipoyl dehydrogenase: AWC36_22975, AWC36_23060; 2-oxoglutarate dehydrogenase E2 component (dihydrolipoamide succinyltransferase): AWC36_11905.
* L-Glutamate <=> 2-Oxoglutarate. 2 L-Glutamate + NADP+ <=> L-Glutamine + 2-Oxoglutarate + NADPH + H+ (R00114, EC 1.4.1.13). Catalysed by glutamate synthase (NADPH) large chain: gltB (AWC36_16695); glutamate synthase (NADPH) small chain: AWC36_16700.
* L-Glutamate <=> L-Glutamyl 5-phosphate. ATP + L-Glutamate <=> ADP + L-Glutamyl 5-phosphate (R00239, EC 2.7.2.11). Catalysed by glutamate 5-kinase: AWC36_01080.
* L-Glutamate <=> N-Acetyl-L-glutamate. Acetyl-CoA + L-Glutamate <=> CoA + N-Acetyl-L-glutamate (R00259, EC 2.3.1.1). Catalysed by amino-acid N-acetyltransferase: AWC36_13570.
* N-Acetyl-L-glutamate <=> N-Acetyl-L-glutamate 5-phosphate. ATP + N-Acetyl-L-glutamate <=> ADP + N-Acetyl-L-glutamate 5-phosphate (R02649, EC 2.7.2.8). Catalysed by acetylglutamate kinase: AWC36_19740.
* Uroporphyrinogen I <=> Coproporphyrinogen I. Uroporphyrinogen I <=> Coproporphyrinogen I + 4 CO2 (R04972, EC 4.1.1.37). Catalysed by uroporphyrinogen decarboxylase: AWC36_03805, AWC36_06145, hemE.
* Heme <=> Heme O. Heme + H2O + trans,trans-Farnesyl diphosphate <=> Heme O + Diphosphate (R07411, EC 2.5.1.141). Catalysed by heme o synthase: AWC36_12945.
* 3-Phospho-D-glycerate <=> 3-Phospho-D-glyceroyl phosphate. ATP + 3-Phospho-D-glycerate <=> ADP + 3-Phospho-D-glyceroyl phosphate (R01512, EC 2.7.2.3). Catalysed by phosphoglycerate kinase: AWC36_22045.
* 3-Phospho-D-glycerate <=> 3-Phosphonooxypyruvate. 3-Phospho-D-glycerate + NAD+ <=> 3-Phosphonooxypyruvate + NADH + H+ (R01513, EC 1.1.1.95). Catalysed by D-3-phosphoglycerate dehydrogenase / 2-oxoglutarate reductase: AWC36_14970, AWC36_18900, AWC36_21425, AWC36_22310.
* L-Serine <=> Pyruvate. L-Serine <=> Pyruvate + Ammonia (R00220, EC 4.3.1.17, 4.3.1.19). Catalysed by L-serine dehydratase: AWC36_02715, AWC36_08210; threonine dehydratase: AWC36_19895.
* L-Serine <=> O-Phospho-L-serine. O-Phospho-L-serine + H2O <=> L-Serine + Orthophosphate (R00582, EC 3.1.3.3). Catalysed by phosphoserine phosphatase: serB (AWC36_16040).
* O-Phospho-L-serine <=> 3-Phosphonooxypyruvate. O-Phospho-L-serine + 2-Oxoglutarate <=> 3-Phosphonooxypyruvate + L-Glutamate (R04173, EC 2.6.1.52). Catalysed by phosphoserine aminotransferase: AWC36_09235.
* L-Serine <=> L-Cysteine. L-Serine + Hydrogen sulfide <=> L-Cysteine + H2O (R00891, EC 4.2.1.22). Catalysed by cystathionine beta-synthase: AWC36_03485.
* L-Serine <=> L-Cystathionine. L-Serine + L-Homocysteine <=> L-Cystathionine + H2O (R01290, EC 4.2.1.22). Catalysed by cystathionine beta-synthase: AWC36_03485.
* L-Cystathionine <=> L-Cysteine. L-Cystathionine + H2O <=> L-Cysteine + Ammonia + 2-Oxobutanoate (R01001, EC 4.4.1.1). Catalysed by cystathionine gamma-lyase: AWC36_03480.
* L-Cystathionine <=> L-Homocysteine. L-Cystathionine + H2O <=> L-Homocysteine + Ammonia + Pyruvate (R01286, EC 4.4.1.13). Catalysed by cysteine-S-conjugate beta-lyase: AWC36_16535, AWC36_19965; cysteine-S-conjugate beta-lyase: AWC36_06115.
* L-Homocysteine <=> L-Methionine. 5-Methyltetrahydrofolate + L-Homocysteine <=> Tetrahydrofolate + L-Methionine (R00946, EC 2.1.1.13). Catalysed by 5-methyltetrahydrofolate--homocysteine methyltransferase: metH (AWC36_21210).
* 2-(2'-Methylthio)ethylmalic acid <=> 3-(2'-Methylthio)ethylmalic acid (R08620, EC 4.2.1.170). Catalysed by 3-isopropylmalate/(R)-2-methylmalate dehydratase large subunit: AWC36_21450, AWC36_22725.
* 2-Oxo-5-methylthiopentanoic acid <=> Homomethionine. 2-Oxo-5-methylthiopentanoic acid + L-Amino acid <=> Homomethionine + 2-Oxo acid (R08622, EC 2.6.1.-). Catalysed by branched-chain amino acid aminotransferase: AWC36_19885.
* L-Homocysteine <=> L-Methionine. 5-Methyltetrahydropteroyltri-L-glutamate + L-Homocysteine <=> Tetrahydropteroyltri-L-glutamate + L-Methionine (R04405, EC 2.1.1.14). Catalysed by 5-methyltetrahydropteroyltriglutamate--homocysteine methyltransferase: AWC36_19710.
* L-Homocysteine <=> L-Methionine. S-Methyl-L-methionine + L-Homocysteine <=> 2 L-Methionine (R11063, EC 2.1.1.10). Catalysed by homocysteine S-methyltransferase: AWC36_04675.
* D-Glycerate <=> 2-Phospho-D-glycerate. D-Glycerate + ATP <=> 2-Phospho-D-glycerate + ADP (R08572, EC 2.7.1.165). Catalysed by glycerate 2-kinase: AWC36_00600.
* 2-Phospho-D-glycerate <=> Phosphoenolpyruvate. 2-Phospho-D-glycerate <=> Phosphoenolpyruvate + H2O (R00658, EC 4.2.1.11). Catalysed by enolase 1/2/3: eno (AWC36_00665).
* 2-Phospho-D-glycerate <=> 3-Phospho-D-glycerate (R01518, EC 5.4.2.11). Catalysed by 2,3-bisphosphoglycerate-dependent phosphoglycerate mutase: gpmA (AWC36_11790); 2,3-bisphosphoglycerate-dependent phosphoglycerate mutase: AWC36_22340.
* Ammonia <=> L-Glutamine. L-Glutamine + H2O <=> L-Glutamate + Ammonia (R00256, EC 6.3.5.5). Catalysed by carbamoyl-phosphate synthase large subunit: carB; carbamoyl-phosphate synthase small subunit: AWC36_22455.
* L-Proline <=> (S)-1-Pyrroline-5-carboxylate. L-Proline + NAD+ <=> (S)-1-Pyrroline-5-carboxylate + NADH + H+ (R01248, EC 1.5.1.2). Catalysed by pyrroline-5-carboxylate reductase: AWC36_00230, AWC36_13975.
* L-Proline <=> (S)-1-Pyrroline-5-carboxylate. L-Proline + NADP+ <=> (S)-1-Pyrroline-5-carboxylate + NADPH + H+ (R01251, EC 1.5.1.2). Catalysed by pyrroline-5-carboxylate reductase: AWC36_00230, AWC36_13975.
* L-Proline <=> (S)-1-Pyrroline-5-carboxylate. L-Proline + Quinone <=> (S)-1-Pyrroline-5-carboxylate + Hydroquinone (R01253, EC 1.5.5.2). Catalysed by RHH-type transcriptional regulator, proline utilization regulon repressor / proline dehydrogenase / delta 1-pyrroline-5-carboxylate dehydrogenase: putA (AWC36_20680).
* ATP + Glycerol <=> ADP + sn-Glycerol 3-phosphate (R00847, EC 2.7.1.30). Catalysed by glycerol kinase: glpK (AWC36_17420).
* Links Glycerol and Glycerone. Glycerol + NAD+ <=> Glycerone + NADH + H+ (R01034, EC 1.1.1.6). Catalysed by glycerol dehydrogenase: AWC36_05545.
* CDP-diacylglycerol <=> Phosphatidylserine. CDP-diacylglycerol + L-Serine <=> CMP + Phosphatidylserine (R01800, EC 2.7.8.8). Catalysed by CDP-diacylglycerol---serine O-phosphatidyltransferase: pssA (AWC36_00845).
* Phosphatidylserine <=> Phosphatidylethanolamine. Phosphatidylserine <=> Phosphatidylethanolamine + CO2 (R02055, EC 4.1.1.65). Catalysed by phosphatidylserine decarboxylase: psd (AWC36_21330).
* Phosphatidate <=> CDP-diacylglycerol. CTP + Phosphatidate <=> Diphosphate + CDP-diacylglycerol (R01799, EC 2.7.7.41). Catalysed by phosphatidate cytidylyltransferase: cdsA (AWC36_13415).
* Phosphatidate <=> 1-Acyl-sn-glycerol 3-phosphate. Phosphatidate + CoA <=> 1-Acyl-sn-glycerol 3-phosphate + Acyl-CoA (R02241, EC 2.3.1.51). Catalysed by 1-acyl-sn-glycerol-3-phosphate acyltransferase: AWC36_16570.
* 1,2-Diacyl-sn-glycerol <=> Phosphatidate. ATP + 1,2-Diacyl-sn-glycerol <=> ADP + Phosphatidate (R02240, EC 2.7.1.107). Catalysed by diacylglycerol kinase (ATP): AWC36_15695.
* Phosphatidylcholine <=> (9Z,12Z,15Z)-Octadecatrienoic acid. Phosphatidylcholine + H2O <=> 1-Acyl-sn-glycero-3-phosphocholine + (9Z,12Z,15Z)-Octadecatrienoic acid (R07859, EC 3.1.1.4). Catalysed by phospholipase A1/A2: AWC36_20240.
* Phosphatidylcholine <=> (9Z,12Z,15Z)-Octadecatrienoic acid. Phosphatidylcholine + H2O <=> 2-Acyl-sn-glycero-3-phosphocholine + (9Z,12Z,15Z)-Octadecatrienoic acid (R07860, EC 3.1.1.32). Catalysed by phospholipase A1/A2: AWC36_20240.
* ADP <=> ATP. ATP + NDP <=> ADP + Nucleoside triphosphate (R00331, EC 2.7.4.6). Catalysed by nucleoside-diphosphate kinase: AWC36_02155.
* L-Glutamate 5-semialdehyde <=> L-Glutamyl 5-phosphate. L-Glutamate 5-semialdehyde + Orthophosphate + NADP+ <=> L-Glutamyl 5-phosphate + NADPH + H+ (R03313, EC 1.2.1.41). Catalysed by glutamate-5-semialdehyde dehydrogenase: AWC36_01085.
* N-Acetyl-L-glutamate 5-semialdehyde <=> N-Acetyl-L-glutamate 5-phosphate. N-Acetyl-L-glutamate 5-semialdehyde + Orthophosphate + NADP+ <=> N-Acetyl-L-glutamate 5-phosphate + NADPH + H+ (R03443, EC 1.2.1.38). Catalysed by N-acetyl-gamma-glutamyl-phosphate reductase: AWC36_03790.
